TBE6-bin-05 (celawson87/reverseEcology): Reactions with no subsystem (part 1 of 2)
Organism: an organism or community that the file does not name
237 reactions and 117 genes.

reaction | equation | compartment | EC | gene rule | PMID
rxn05250_c: FACOAL160(ISO) | ATP + CoA + fa6 -> PPi + AMP + fa6coa | cytosol | 6.2.1.3 | TBE6-bin-05_CDS_2935 | -
rxn10219_c: isohexadecanoyl-1-acylglycerol-3-phosphate O-acyltransferase | fa6coa + 1-isohexadecanoyl-sn-glycerol 3-phosphate -> CoA + H+ + 1,2-diisohexadecanoyl-sn-glycerol 3-phosphate | cytosol | 2.3.1.51 | TBE6-bin-05_CDS_2985 or TBE6-bin-05_CDS_2931 or TBE6-bin-05_CDS_2904 | -
rxn10225_c: isohexadecanoyl-phosphatidate cytidylyltransferase | CTP + 1,2-diisohexadecanoyl-sn-glycerol 3-phosphate <-> PPi + H+ + CDP-1,2-diisohexadecanoylglycerol | cytosol | 2.7.7.41 | TBE6-bin-05_CDS_2528 | -
rxn10264_c: isohexadecanoyl-CDPdiacylglycerol:sn-glycerol-3-phosphate 3-phosphatidyltransferase | Glycerol-3-phosphate + CDP-1,2-diisohexadecanoylglycerol <-> CMP + Diisohexadecanoylphosphatidylglycerophosphate | cytosol | 2.7.8.5 | TBE6-bin-05_CDS_2501 or TBE6-bin-05_CDS_2852 or TBE6-bin-05_CDS_2771 | -
rxn05456_c: 14-methyl-pentadecanoyl-ACP:[acyl-carrier-protein] transferase | CoA + H+ + 14-methyl-pentadecanoyl-ACP <-> fa6coa + ACP | cytosol | 2.3.1.0 | TBE6-bin-05_CDS_3039 | -
rxn05457_c: Acyl carrier protein acetyltransferase | CoA + Myristoyl-ACP <-> Myristoyl-CoA + ACP | cytosol | - | TBE6-bin-05_CDS_3039 | -
rxn10212_c: myristoyl-1-acylglycerol-3-phosphate O-acyltransferase | H+ + Myristoyl-CoA + 1-tetradecanoyl-sn-glycerol 3-phosphate -> CoA + 1,2-ditetradecanoyl-sn-glycerol 3-phosphate | cytosol | 2.3.1.51 | TBE6-bin-05_CDS_2904 or TBE6-bin-05_CDS_2931 or TBE6-bin-05_CDS_2985 | -
rxn08307_c: CDP-diacylglycerol synthetase (n-C14:0) | CTP + 1,2-ditetradecanoyl-sn-glycerol 3-phosphate <-> PPi + H+ + CDP-1,2-ditetradecanoylglycerol | cytosol | 2.7.7.41 | TBE6-bin-05_CDS_2528 | -
rxn09109_c: Phosphatidylglycerol synthase (n-C14:0) | Glycerol-3-phosphate + CDP-1,2-ditetradecanoylglycerol <-> CMP + Phosphatidylglycerophosphate ditetradecanoyl | cytosol | 2.7.8.5 | TBE6-bin-05_CDS_2771 or TBE6-bin-05_CDS_2852 or TBE6-bin-05_CDS_2501 | -
rxn05459_c: stearyl-ACP:[acyl-carrier-protein] transferase | CoA + Octodecanoyl-ACP <-> strcoa + ACP | cytosol | 2.3.1.3 | TBE6-bin-05_CDS_3039 | -
rxn10213_c: stearoyl-1-acylglycerol-3-phosphate O-acyltransferase | H+ + strcoa + 1-octadecanoyl-sn-glycerol 3-phosphate -> CoA + 1,2-dioctadecanoyl-sn-glycerol 3-phosphate | cytosol | 2.3.1.51 | TBE6-bin-05_CDS_2904 or TBE6-bin-05_CDS_2931 or TBE6-bin-05_CDS_2985 | -
rxn08311_c: CDP-diacylglycerol synthetase (n-C18:0) | CTP + 1,2-dioctadecanoyl-sn-glycerol 3-phosphate <-> PPi + H+ + CDP-1,2-dioctadecanoylglycerol | cytosol | 2.7.7.41 | TBE6-bin-05_CDS_2528 | -
rxn09113_c: Phosphatidylglycerol synthase (n-C18:0) | Glycerol-3-phosphate + CDP-1,2-dioctadecanoylglycerol <-> CMP + Phosphatidylglycerophosphate dioctadecanoyl | cytosol | 2.7.8.5 | TBE6-bin-05_CDS_2852 or TBE6-bin-05_CDS_2501 or TBE6-bin-05_CDS_2771 | -
rxn05453_c: 13-methyl-tetra-decanoyl-ACP:[acyl-carrier-protein] transferase | CoA + H+ + 13-methyl-tetra-decanoyl-ACP <-> fa3coa + ACP | cytosol | 2.3.1.0 | TBE6-bin-05_CDS_3039 | -
rxn10217_c: isopentadecanoyl-1-acylglycerol-3-phosphate O-acyltransferase | fa3coa + 1-isopentadecanoyl-sn-glycerol 3-phosphate -> CoA + H+ + 1,2-diisopentadecanoyl-sn-glycerol 3-phosphate | cytosol | 2.3.1.51 | TBE6-bin-05_CDS_2985 or TBE6-bin-05_CDS_2931 or TBE6-bin-05_CDS_2904 | -
rxn10223_c: isopentadecanoyl-phosphatidate cytidylyltransferase | CTP + 1,2-diisopentadecanoyl-sn-glycerol 3-phosphate <-> PPi + H+ + CDP-1,2-diisopentadecanoylglycerol | cytosol | 2.7.7.41 | TBE6-bin-05_CDS_2528 | -
rxn10262_c: isopentadecanoyl-CDPdiacylglycerol:sn-glycerol-3-phosphate 3-phosphatidyltransferase | Glycerol-3-phosphate + CDP-1,2-diisopentadecanoylglycerol <-> CMP + Diisopentadecanoylphosphatidylglycerophosphate | cytosol | 2.7.8.5 | TBE6-bin-05_CDS_2852 or TBE6-bin-05_CDS_2501 or TBE6-bin-05_CDS_2771 | -
rxn05358_c: 2-methylbutanoyl-CoA:[acyl-carrier-protein] transferase | 2-Methylbutyryl-CoA + ACP <-> CoA + 2-methylbutyryl-ACP | cytosol | 2.3.1.0 | TBE6-bin-05_CDS_3039 | -
rxn05359_c: 4-methyl-3-oxo-hexanoyl-ACP:malonyl-[acyl-carrier-protein] C-acyltransferase (decarboxylating) | H+ + Malonyl-acyl-carrierprotein- + 2-methylbutyryl-ACP -> CO2 + ACP + 4-methyl-3-oxo-hexanoyl-ACP | cytosol | 2.3.1.0 | TBE6-bin-05_CDS_3042 and TBE6-bin-05_CDS_3040 | -
rxn05408_c: 2-methylpropionyl-CoA:[acyl-carrier-protein] transferase | Isobutyryl-CoA + ACP <-> CoA + isobutyryl-ACP | cytosol | 2.3.1.0 | TBE6-bin-05_CDS_3039 | -
rxn05409_c: 2-methylpropionyl-ACP:malonyl-[acyl-carrier-protein] C-acyltransferase (decarboxylating) | H+ + Malonyl-acyl-carrierprotein- + isobutyryl-ACP -> CO2 + ACP + 4-methyl-3-oxo-pentanoyl-ACP | cytosol | 2.3.1.0 | TBE6-bin-05_CDS_3042 and TBE6-bin-05_CDS_3040 | -
rxn05452_c: 14-methyl-hexa-decanoyl-ACP:[acyl-carrier-protein] transferase | CoA + H+ + 14-methyl-hexa-decanoyl-ACP <-> fa12coa + ACP | cytosol | 2.3.1.0 | TBE6-bin-05_CDS_3039 | -
rxn10215_c: anteisoheptadecanoyl-1-acylglycerol-3-phosphate O-acyltransferase | fa12coa + 1-anteisoheptadecanoyl-sn-glycerol 3-phosphate -> CoA + H+ + 1,2-dianteisoheptadecanoyl-sn-glycerol 3-phosphate | cytosol | 2.3.1.51 | TBE6-bin-05_CDS_2931 or TBE6-bin-05_CDS_2904 or TBE6-bin-05_CDS_2985 | -
rxn10221_c: anteisoheptadecanoyl-phosphatidate cytidylyltransferase | CTP + 1,2-dianteisoheptadecanoyl-sn-glycerol 3-phosphate <-> PPi + H+ + CDP-1,2-dianteisoheptadecanoylglycerol | cytosol | 2.7.7.41 | TBE6-bin-05_CDS_2528 | -
rxn10260_c: anteisoheptadecanoyl-CDPdiacylglycerol:sn-glycerol-3-phosphate 3-phosphatidyltransferase | Glycerol-3-phosphate + CDP-1,2-dianteisoheptadecanoylglycerol <-> CMP + Dianteisoheptadecanoylphosphatidylglycerophosphate | cytosol | 2.7.8.5 | TBE6-bin-05_CDS_2771 or TBE6-bin-05_CDS_2852 or TBE6-bin-05_CDS_2501 | -
rxn05451_c: 12-methyl-tetra-decanoyl-ACP:[acyl-carrier-protein] transferase | CoA + H+ + 12-methyl-tetra-decanoyl-ACP <-> fa4coa + ACP | cytosol | 2.3.1.0 | TBE6-bin-05_CDS_3039 | -
rxn10218_c: anteisopentadecanoyl-1-acylglycerol-3-phosphate O-acyltransferase | fa4coa + 1-anteisopentadecanoyl-sn-glycerol 3-phosphate -> CoA + H+ + 1,2-dianteisopentadecanoyl-sn-glycerol 3-phosphate | cytosol | 2.3.1.51 | TBE6-bin-05_CDS_2904 or TBE6-bin-05_CDS_2931 or TBE6-bin-05_CDS_2985 | -
rxn10224_c: anteisopentadecanoyl-phosphatidate cytidylyltransferase | CTP + 1,2-dianteisopentadecanoyl-sn-glycerol 3-phosphate <-> PPi + H+ + CDP-1,2-dianteisopentadecanoylglycerol | cytosol | 2.7.7.41 | TBE6-bin-05_CDS_2528 | -
rxn10263_c: anteisopentadecanoyl-CDPdiacylglycerol:sn-glycerol-3-phosphate 3-phosphatidyltransferase | Glycerol-3-phosphate + CDP-1,2-dianteisopentadecanoylglycerol <-> CMP + Dianteisopentadecanoylphosphatidylglycerophosphate | cytosol | 2.7.8.5 | TBE6-bin-05_CDS_2501 or TBE6-bin-05_CDS_2852 or TBE6-bin-05_CDS_2771 | -
rxn05455_c: 12-methyl-tridecanoyl-ACP:[acyl-carrier-protein] transferase | CoA + H+ + 12-methyl-tridecanoyl-ACP <-> fa1coa + ACP | cytosol | 2.3.1.0 | TBE6-bin-05_CDS_3039 | -
rxn10216_c: isotetradecanoyl-1-acylglycerol-3-phosphate O-acyltransferase | fa1coa + 1-isotetradecanoyl-sn-glycerol 3-phosphate -> CoA + H+ + 1,2-diisotetradecanoyl-sn-glycerol 3-phosphate | cytosol | 2.3.1.51 | TBE6-bin-05_CDS_2985 or TBE6-bin-05_CDS_2904 or TBE6-bin-05_CDS_2931 | -
rxn10222_c: isotetradecanoyl-phosphatidate cytidylyltransferase | CTP + 1,2-diisotetradecanoyl-sn-glycerol 3-phosphate <-> PPi + H+ + CDP-1,2-diisotetradecanoylglycerol | cytosol | 2.7.7.41 | TBE6-bin-05_CDS_2528 | -
rxn10261_c: isotetradecanoyl-CDPdiacylglycerol:sn-glycerol-3-phosphate 3-phosphatidyltransferase | Glycerol-3-phosphate + CDP-1,2-diisotetradecanoylglycerol <-> CMP + Diisotetradecanoylphosphatidylglycerophosphate | cytosol | 2.7.8.5 | TBE6-bin-05_CDS_2771 or TBE6-bin-05_CDS_2501 or TBE6-bin-05_CDS_2852 | -
rxn05454_c: 15-methyl-hexa-decanoyl-ACP:[acyl-carrier-protein] transferase | CoA + H+ + 15-methyl-hexa-decanoyl-ACP <-> fa11coa + ACP | cytosol | 2.3.1.0 | TBE6-bin-05_CDS_3039 | -
rxn10214_c: isoheptadecanoyl-1-acylglycerol-3-phosphate O-acyltransferase | fa11coa + 1-isoheptadecanoyl-sn-glycerol 3-phosphate -> CoA + H+ + 1,2-diisoheptadecanoyl-sn-glycerol 3-phosphate | cytosol | 2.3.1.51 | TBE6-bin-05_CDS_2985 or TBE6-bin-05_CDS_2931 or TBE6-bin-05_CDS_2904 | -
rxn10220_c: isoheptadecanoyl-phosphatidate cytidylyltransferase | CTP + 1,2-diisoheptadecanoyl-sn-glycerol 3-phosphate <-> PPi + H+ + CDP-1,2-diisoheptadecanoylglycerol | cytosol | 2.7.7.41 | TBE6-bin-05_CDS_2528 | -
rxn10259_c: isoheptadecanoyl-CDPdiacylglycerol:sn-glycerol-3-phosphate 3-phosphatidyltransferase | Glycerol-3-phosphate + CDP-1,2-diisoheptadecanoylglycerol <-> CMP + Diisoheptadecanoylphosphatidylglycerophosphate | cytosol | 2.7.8.5 | TBE6-bin-05_CDS_2771 or TBE6-bin-05_CDS_2852 or TBE6-bin-05_CDS_2501 | -
rxn05383_c: 3-methylbutanoyl-CoA:[acyl-carrier-protein] transferase | Isovaleryl-CoA + ACP <-> CoA + isovaleryl-ACP | cytosol | 2.3.1.0 | TBE6-bin-05_CDS_3039 | -
rxn05384_c: 3-methylbutanoyl-ACP:malonyl-[acyl-carrier-protein] C-acyltransferase (decarboxylating) | H+ + Malonyl-acyl-carrierprotein- + isovaleryl-ACP -> CO2 + ACP + 5-methyl-3-oxo-hexanoyl-ACP | cytosol | 2.3.1.0 | TBE6-bin-05_CDS_3040 and TBE6-bin-05_CDS_3042 | -
rxn05385_c: 5-methyl-3-oxo-hexanoyl-ACP:NADP+ oxidoreductase | NADPH + H+ + 5-methyl-3-oxo-hexanoyl-ACP <-> NADP + 5-methyl-3-hydroxy-hexanoyl-ACP | cytosol | 1.1.1.0 | TBE6-bin-05_CDS_1617 or TBE6-bin-05_CDS_2978 or TBE6-bin-05_CDS_2119 or TBE6-bin-05_CDS_2053 or TBE6-bin-05_CDS_3004 | -
rxn05410_c: 4-methyl-3-oxo-pentanoyl-ACP:NADP+ oxidoreductase | NADPH + H+ + 4-methyl-3-oxo-pentanoyl-ACP <-> NADP + 4-methyl-3-hydroxy-pentanoyl-ACP | cytosol | 1.1.1.0 | TBE6-bin-05_CDS_3004 or TBE6-bin-05_CDS_2053 or TBE6-bin-05_CDS_2119 or TBE6-bin-05_CDS_2978 or TBE6-bin-05_CDS_1617 | -
rxn05360_c: 4-methyl-3-oxo-hexanoyl-ACP:NADP+ oxidoreductase | NADPH + H+ + 4-methyl-3-oxo-hexanoyl-ACP <-> NADP + 4-methyl-3-hydroxy-hexanoyl-ACP | cytosol | 1.1.1.0 | TBE6-bin-05_CDS_1617 or TBE6-bin-05_CDS_2119 or TBE6-bin-05_CDS_2978 or TBE6-bin-05_CDS_2053 or TBE6-bin-05_CDS_3004 | -
rxn05440_c: 7-methyl-trans-oct-2-enoyl-ACP:NAD+ oxidoreductase (A-specific) | NADH + H+ + 7-methyl-trans-oct-2-enoyl-ACP -> NAD + 7-methyl-octanoyl-ACP | cytosol | 1.3.1.0 | TBE6-bin-05_CDS_1616 | -
rxn05392_c: 7-methyl-octanoyl-ACP:malonyl-[acyl-carrier-protein] C-acyltransferase (decarboxylating) | H+ + Malonyl-acyl-carrierprotein- + 7-methyl-octanoyl-ACP -> CO2 + ACP + 9-methyl-3-oxo-decanoyl-ACP | cytosol | 2.3.1.0 | TBE6-bin-05_CDS_3040 and TBE6-bin-05_CDS_3042 | -
rxn05393_c: 9-methyl-3-oxo-decanoyl-ACP:NADP+ oxidoreductase | NADPH + H+ + 9-methyl-3-oxo-decanoyl-ACP <-> NADP + 9-methyl-3-hydroxy-decanoyl-ACP | cytosol | 1.1.1.0 | TBE6-bin-05_CDS_3004 or TBE6-bin-05_CDS_2053 or TBE6-bin-05_CDS_2119 or TBE6-bin-05_CDS_2978 or TBE6-bin-05_CDS_1617 | -
rxn10311_c: anteisoheptadecanoyl-lipoteichoic acid synthesis (n=24), linked, N-acetylglucosamine substituted | 24 UDP-N-acetylglucosamine + Anteisoheptadecanoyllipoteichoic acid (n=24), linked, unsubstituted <-> 24 UDP + Anteisoheptadecanoyllipoteichoic acid (n=24), linked, N-acetyl-D-glucosamine | cytosol | 2.7.8.- | TBE6-bin-05_CDS_1743 or TBE6-bin-05_CDS_2487 | -
rxn00973_c: citrate_hydroxymutase | Citrate <-> Isocitrate | cytosol | 4.2.1.3 | TBE6-bin-05_CDS_2944 | -
rxn12637_c: aminopeptidase | H2O + gly-asp-L <-> Glycine + L-Aspartate | cytosol | 3.4.13.18 | TBE6-bin-05_CDS_2597 or (TBE6-bin-05_CDS_2897 or TBE6-bin-05_CDS_1875) or TBE6-bin-05_CDS_2568 | -
rxn12846_c: Gly-Phe aminopeptidase | H2O + Gly-Phe <-> Glycine + L-Phenylalanine | cytosol | 3.4.11.2 | TBE6-bin-05_CDS_2597 or (TBE6-bin-05_CDS_2897 or TBE6-bin-05_CDS_1875) or TBE6-bin-05_CDS_2568 | -
rxn12641_c: aminopeptidase | H2O + L-alanylglycine <-> Glycine + L-Alanine | cytosol | 3.4.13.18 | TBE6-bin-05_CDS_2597 or (TBE6-bin-05_CDS_1875 or TBE6-bin-05_CDS_2897) or TBE6-bin-05_CDS_2568 | -
rxn12847_c: Gly-Try aminopeptidase | H2O + Gly-Tyr <-> Glycine + L-Tyrosine | cytosol | 3.4.11.2 | TBE6-bin-05_CDS_2597 or (TBE6-bin-05_CDS_1875 or TBE6-bin-05_CDS_2897) or TBE6-bin-05_CDS_2568 | -
rxn12646_c: aminopeptidase | H2O + Gly-Gln <-> Glycine + L-Glutamine | cytosol | 3.4.13.18 | TBE6-bin-05_CDS_2597 or (TBE6-bin-05_CDS_2897 or TBE6-bin-05_CDS_1875) or TBE6-bin-05_CDS_2568 | -
rxn12844_c: Gly-Cys aminopeptidase | H2O + Gly-Cys <-> Glycine + L-Cysteine | cytosol | 3.4.11.2 | TBE6-bin-05_CDS_2597 or (TBE6-bin-05_CDS_2897 or TBE6-bin-05_CDS_1875) or TBE6-bin-05_CDS_2568 | -
rxn12634_c: methionyl_aminopeptidase | H2O + gly-glu-L <-> L-Glutamate + Glycine | cytosol | - | TBE6-bin-05_CDS_2597 or (TBE6-bin-05_CDS_1875 or TBE6-bin-05_CDS_2897) or TBE6-bin-05_CDS_2568 | -
rxn01210_c: 10-Formyltetrahydrofolate:L-glutamate ligase (ADP-forming) | ATP + L-Glutamate + 10-Formyltetrahydrofolate -> ADP + Phosphate + H+ + 10-Formyl-THF-L-glutamate | cytosol | 6.3.2.12, 6.3.2.17 | TBE6-bin-05_CDS_2557 and TBE6-bin-05_CDS_2557 | -
rxn12640_c: methionyl_aminopeptidase | H2O + ala-L-glu-L <-> L-Glutamate + L-Alanine | cytosol | - | TBE6-bin-05_CDS_2597 or (TBE6-bin-05_CDS_2897 or TBE6-bin-05_CDS_1875) or TBE6-bin-05_CDS_2568 | -
rxn02339_c: 4-Hydroxy-L-glutamate:2-oxoglutarate aminotransferase | 2-Oxoglutarate + 4-Hydroxy-L-glutamate <-> L-Glutamate + 4-Hydroxy-2-oxoglutarate | cytosol | 2.6.1.23 | TBE6-bin-05_CDS_2000 | -
rxn00181_c: ATP:L-glutamate 1-phosphotransferase | ATP + L-Glutamate + H+ <-> ADP + L-Glutamyl 1-phosphate | cytosol | 2.7.2.13 | TBE6-bin-05_CDS_2137 | -
rxn12644_c: methionyl_aminopeptidase | H2O + ala-L-Thr-L <-> L-Alanine + L-Threonine | cytosol | - | TBE6-bin-05_CDS_2597 or (TBE6-bin-05_CDS_1875 or TBE6-bin-05_CDS_2897) or TBE6-bin-05_CDS_2568 | -
rxn12639_c: aminopeptidase | H2O + Ala-Gln <-> L-Alanine + L-Glutamine | cytosol | 3.4.13.18 | TBE6-bin-05_CDS_2597 or (TBE6-bin-05_CDS_1875 or TBE6-bin-05_CDS_2897) or TBE6-bin-05_CDS_2568 | -
rxn12633_c: aminopeptidase | H2O + ala-L-asp-L <-> L-Alanine + L-Aspartate | cytosol | 3.4.13.18 | TBE6-bin-05_CDS_2597 or (TBE6-bin-05_CDS_1875 or TBE6-bin-05_CDS_2897) or TBE6-bin-05_CDS_2568 | -
rxn12642_c: aminopeptidase | H2O + Ala-His <-> L-Alanine + L-Histidine | cytosol | 3.4.13.18 | TBE6-bin-05_CDS_2597 or (TBE6-bin-05_CDS_1875 or TBE6-bin-05_CDS_2897) or TBE6-bin-05_CDS_2568 | -
rxn12636_c: methionyl_aminopeptidase | H2O + H+ + met-L-ala-L <-> L-Alanine + L-Methionine | cytosol | - | TBE6-bin-05_CDS_2597 or (TBE6-bin-05_CDS_1875 or TBE6-bin-05_CDS_2897) or TBE6-bin-05_CDS_2568 | -
rxn12635_c: aminopeptidase | H2O + Gly-Met <-> Glycine + L-Methionine | cytosol | 3.4.13.18 | TBE6-bin-05_CDS_2597 or (TBE6-bin-05_CDS_2897 or TBE6-bin-05_CDS_1875) or TBE6-bin-05_CDS_2568 | -
rxn12845_c: Gly-Leu aminopeptidase | H2O + Gly-Leu <-> Glycine + L-Leucine | cytosol | 3.4.11.2 | TBE6-bin-05_CDS_2597 or (TBE6-bin-05_CDS_2897 or TBE6-bin-05_CDS_1875) or TBE6-bin-05_CDS_2568 | -
rxn03094_c: Glycodeoxycholate amidohydrolase | H2O + Glycodeoxycholate <-> Glycine + Deoxycholate | cytosol | 3.5.1.24 | TBE6-bin-05_CDS_1628 or TBE6-bin-05_CDS_2116 | -
rxn12645_c: methionyl_aminopeptidase | H2O + gly-asn-L <-> Glycine + L-Asparagine | cytosol | - | TBE6-bin-05_CDS_2597 or (TBE6-bin-05_CDS_2897 or TBE6-bin-05_CDS_1875) or TBE6-bin-05_CDS_2568 | -
rxn03095_c: Taurodeoxycholate amidohydrolase | H2O + Taurodeoxycholate <-> Taurine + Deoxycholate | cytosol | 3.5.1.24 | TBE6-bin-05_CDS_1628 or TBE6-bin-05_CDS_2116 | -
rxn00859_c: L-Histidinol:NAD+ oxidoreductase | H2O + 2 NAD + L-Histidinol <-> 2 NADH + 3 H+ + L-Histidine | cytosol | 1.1.1.23 | TBE6-bin-05_CDS_2292 | -
rxn09310_c: thiazole phosphate synthesis | ATP + L-Tyrosine + L-Cysteine + 1-deoxy-D-xylulose5-phosphate -> H2O + CO2 + PPi + AMP + L-Alanine + 2 H+ + 4-Methyl-5--2-phosphoethyl-thiazole + 4-Hydroxy-benzylalcohol | cytosol | - | TBE6-bin-05_CDS_2886 or TBE6-bin-05_CDS_3035 or TBE6-bin-05_CDS_2454 | -
rxn03046_c: ATP:guanidinoethyyl-methyl-phosphate phosphotransferase | ATP + Guanidinoethyl methyl phosphate <-> ADP + H+ + N'-Phosphoguanidinoethyl methyl phosphate | cytosol | 2.7.3.7 | TBE6-bin-05_CDS_1793 | -
rxn02898_c: O-Succinylbenzoyl-CoA 1,4-dihydroxy-2-naphthoate-lyase | Succinylbenzoyl-CoA -> CoA + 1-4-Dihydroxy-2-naphthoate | cytosol | 4.1.3.36 | TBE6-bin-05_CDS_2356 | -
rxn00771_c: ATP:D-ribose-5-phosphate 1-phosphotransferase | ATP + H+ + ribose-5-phosphate <-> ADP + Ribose 1,5-bisphosphate | cytosol | 2.7.1.18 | TBE6-bin-05_CDS_2344 | -
rxn10126_c: succinate dehyrdogenase | FADH2 + Ubiquinone-8 -> FAD + H+ + Ubiquinol-8 | cytosol | - | TBE6-bin-05_CDS_2079 and TBE6-bin-05_CDS_2078 | -
rxn08084_c: 1-tetradecanoyl-sn-glycerol 3-phosphate O-acyltransferase (n-C14:0) | H+ + Myristoyl-ACP + 1-tetradecanoyl-sn-glycerol 3-phosphate -> ACP + 1,2-ditetradecanoyl-sn-glycerol 3-phosphate | cytosol | 2.3.1.51 | TBE6-bin-05_CDS_2931 or TBE6-bin-05_CDS_2904 or TBE6-bin-05_CDS_2985 | -
rxn05444_c: 15-methyl-trans-hexa-dec-2-enoyl-ACP:NAD+ oxidoreductase (A-specific) | NADH + H+ + 15-methyl-trans-hexa-dec-2-enoyl-ACP -> NAD + 15-methyl-hexa-decanoyl-ACP | cytosol | 1.3.1.0 | TBE6-bin-05_CDS_1616 | -
rxn00816_c: Lactose galactohydrolase | H2O + LACT <-> D-Glucose + Galactose | cytosol | 3.2.1.108, 3.2.1.23 | TBE6-bin-05_CDS_1983 or TBE6-bin-05_CDS_1983 | -
rxn00223_c: D glucose aldose ketose isomerase | D-Glucose <-> D-Fructose | cytosol | 5.3.1.5 | TBE6-bin-05_CDS_2736 or TBE6-bin-05_CDS_2133 | -
rxn00547_c: ATP:D-fructose 6-phosphotransferase | ATP + D-Fructose <-> ADP + H+ + D-fructose-6-phosphate | cytosol | 2.7.1.1, 2.7.1.4 | TBE6-bin-05_CDS_1775 | -
rxn04043_c: ADP:D-fructose-6-phosphate 1-phosphotransferase | ADP + D-fructose-6-phosphate <-> AMP + 2 H+ + D-fructose-1,6-bisphosphate | cytosol | 2.7.1.146 | TBE6-bin-05_CDS_1748 | -
rxn00558_c: D glucose 6 phosphate aldose ketose isomerase | D-glucose-6-phosphate <-> D-fructose-6-phosphate | cytosol | 5.3.1.9 | TBE6-bin-05_CDS_2133 | -
rxn09978_c: beta-glucosidase (methyl-alpha-D-glucoside) | H2O + alpha-Methyl-D-glucoside <-> D-Glucose + Methanol | cytosol | 3.2.1.21 | TBE6-bin-05_CDS_2043 or TBE6-bin-05_CDS_1685 | -
rxn09979_c: beta-glucosidase | H2O + beta-Methylglucoside <-> D-Glucose + Methanol | cytosol | 3.2.1.21 | TBE6-bin-05_CDS_2043 or TBE6-bin-05_CDS_1685 | -
rxn06823_c: Cyanoglycoside glucohydrolase | H2O + Cyanoglycoside <-> D-Glucose + Cyanohydrin | cytosol | 3.2.1.21 | TBE6-bin-05_CDS_2336 | -
rxn00427_c: methanol hydrogen peroxide oxidoreductase | H2O2 + Methanol <-> 2 H2O + Formaldehyde | cytosol | 1.11.1.21, 1.11.1.6, 1.11.1.7 | TBE6-bin-05_CDS_1981 or TBE6-bin-05_CDS_1981 | -
rxn03618_c: formaldehyde:NAD+ oxidoreductase (mycothiol-formylating) | NAD + Formaldehyde + Mycothiol <-> NADH + H+ + S-Formylmycothiol | cytosol | 1.2.1.-, 1.2.1.66 | TBE6-bin-05_CDS_1696 | -
rxn00905_c: 2 dehydropantoate formaldehyde lyase 3 methyl 2 oxobutanoate forming | 2-Dehydropantoate <-> Formaldehyde + 3-Methyl-2-oxobutanoate | cytosol | 2.1.2.11, 4.1.2.12 | TBE6-bin-05_CDS_1842 | -
rxn03462_c: Gal beta1 3GalNAc beta1 4Gal beta1 4Glc beta1 1Cer galactohydrolase | H2O + GA1 <-> Galactose + GA2 | cytosol | 3.2.1.23 | TBE6-bin-05_CDS_1983 | -
rxn06752_c: rxn06752 | H2O + GM2 <-> Neu5Ac + GA2 | cytosol | 3.2.1.18 | TBE6-bin-05_CDS_2043 or TBE6-bin-05_CDS_1685 | -
rxn06394_c: rxn06394 | Neu5Ac + LacCer <-> H2O + GM3 | cytosol | 3.2.1.18 | TBE6-bin-05_CDS_1685 or TBE6-bin-05_CDS_2043 | -
rxn03467_c: rxn03467 | H2O + GT1b <-> Neu5Ac + GD1b | cytosol | 3.2.1.18 | TBE6-bin-05_CDS_2043 or TBE6-bin-05_CDS_1685 | -
rxn06760_c: rxn06760 | Neu5Ac + GM1 <-> H2O + GD1a | cytosol | 3.2.1.18 | TBE6-bin-05_CDS_2043 or TBE6-bin-05_CDS_1685 | -
rxn03465_c: Acylneuraminyl hydrolase | Neu5Ac + GT1b <-> H2O + GQ1 | cytosol | 3.2.1.18 | TBE6-bin-05_CDS_1685 or TBE6-bin-05_CDS_2043 | -
rxn05814_c: ATP:nucleoside-phosphate phosphotransferase | ATP + Nucleoside phosphate <-> ADP + NDP | cytosol | 2.7.4.4 | TBE6-bin-05_CDS_2814 | -
rxn06297_c: S Adenosyl L methionine tRNA uridine 3 3 amino 3 carboxypropyltransferase | S-Adenosyl-L-methionine + tRNA uridine <-> 2 H+ + 5-Methylthioadenosine + tRNA 3-(3-amino-3-carboxypropyl)-uridine | cytosol | 2.5.1.25 | TBE6-bin-05_CDS_2245 | -
rxn00671_c: 2-Methyl-3-oxopropanoate:NAD+ oxidoreductase (CoA-propanoylating) | NAD + CoA + 3-Oxo-2-methylpropanoate <-> NADH + CO2 + Propionyl-CoA | cytosol | 1.2.1.27 | TBE6-bin-05_CDS_2433 | -
rxn02479_c: 2,6-dioxo-6-phenylhexanoate:NADP+ delta2-oxidoreductase | NADP + 2,6-Dioxo-6-phenylhexanoate <-> NADPH + H+ + 2,6-Dioxo-6-phenylhexa-3-enoate | cytosol | 1.3.1.40 | TBE6-bin-05_CDS_2769 | -
rxn05434_c: 6-methyl-trans-oct-2-enoyl-ACP:NAD+ oxidoreductase (A-specific) | NADH + H+ + 6-methyl-trans-oct-2-enoyl-ACP -> NAD + 6-methyl-octanoyl-ACP | cytosol | 1.3.1.0 | TBE6-bin-05_CDS_1616 | -
rxn05367_c: 6-methyl-octanoyl-ACP:malonyl-[acyl-carrier-protein] C-acyltransferase (decarboxylating) | H+ + Malonyl-acyl-carrierprotein- + 6-methyl-octanoyl-ACP -> CO2 + ACP + 8-methyl-3-oxo-decanoyl-ACP | cytosol | 2.3.1.0 | TBE6-bin-05_CDS_3042 and TBE6-bin-05_CDS_3040 | -
rxn05368_c: 8-methyl-3-oxo-decanoyl-ACP:NADP+ oxidoreductase | NADPH + H+ + 8-methyl-3-oxo-decanoyl-ACP <-> NADP + 8-methyl-3-hydroxy-decanoyl-ACP | cytosol | 1.1.1.0 | TBE6-bin-05_CDS_3004 or TBE6-bin-05_CDS_2053 or TBE6-bin-05_CDS_2119 or TBE6-bin-05_CDS_2978 or TBE6-bin-05_CDS_1617 | -
rxn08669_c: Glycerophosphodiester phosphodiesterase (Glycerophosphoglycerol) | H2O + Glycerophosphoglycerol -> H+ + Glycerol-3-phosphate + Glycerol | cytosol | 3.1.4.46 | TBE6-bin-05_CDS_2974 | -
rxn09111_c: Phosphatidylglycerol synthase (n-C16:0) | Glycerol-3-phosphate + CDP-1,2-dihexadecanoylglycerol <-> CMP + Phosphatidylglycerophosphate dihexadecanoyl | cytosol | 2.7.8.5 | TBE6-bin-05_CDS_2771 or TBE6-bin-05_CDS_2852 or TBE6-bin-05_CDS_2501 | -
rxn09114_c: Phosphatidylglycerol synthase (n-C18:1) | Glycerol-3-phosphate + CDP-1,2-dioctadec-11-enoylglycerol <-> CMP + Phosphatidylglycerophosphate dioctadec-11-enoyl | cytosol | 2.7.8.5 | TBE6-bin-05_CDS_2501 or TBE6-bin-05_CDS_2852 or TBE6-bin-05_CDS_2771 | -
rxn14017_c: sn-glycerol 3-phosphate:ubiquinone oxidoreductase | Glycerol-3-phosphate + Q <-> Glycerone-phosphate + QH2 | cytosol | 1.1.5.3 | TBE6-bin-05_CDS_1986 | -
rxn14229_c: sn-glycerol 3-phosphate:quinone oxidoreductase | Glycerol-3-phosphate + Chinone <-> Glycerone-phosphate + Quinol | cytosol | 1.1.5.3 | TBE6-bin-05_CDS_1986 | -
rxn09110_c: Phosphatidylglycerol synthase (n-C14:1) | Glycerol-3-phosphate + CDP-1,2-ditetradec-7-enoylglycerol <-> CMP + Phosphatidylglycerophosphate ditetradec-7-enoyl | cytosol | 2.7.8.5 | TBE6-bin-05_CDS_2501 or TBE6-bin-05_CDS_2852 or TBE6-bin-05_CDS_2771 | -
rxn09108_c: Phosphatidylglycerol synthase (n-C12:0) | Glycerol-3-phosphate + CDP-1,2-didodecanoylglycerol <-> CMP + Phosphatidylglycerophosphate didodecanoyl | cytosol | 2.7.8.5 | TBE6-bin-05_CDS_2771 or TBE6-bin-05_CDS_2501 or TBE6-bin-05_CDS_2852 | -
rxn09112_c: Phosphatidylglycerol synthase (n-C16:1) | Glycerol-3-phosphate + CDP-1,2-dihexadec-9-enoylglycerol <-> CMP + Phosphatidylglycerophosphate dihexadec-9-enoyl | cytosol | 2.7.8.5 | TBE6-bin-05_CDS_2771 or TBE6-bin-05_CDS_2852 or TBE6-bin-05_CDS_2501 | -
rxn05437_c: 12-methyl-trans-tetra-dec-2-enoyl-ACP:NAD+ oxidoreductase (A-specific) | NADH + H+ + 12-methyl-trans-tetra-dec-2-enoyl-ACP -> NAD + 12-methyl-tetra-decanoyl-ACP | cytosol | 1.3.1.0 | TBE6-bin-05_CDS_1616 | -
rxn05379_c: 12-methyl-tetra-decanoyl-ACP:malonyl-[acyl-carrier-protein] C-acyltransferase (decarboxylating) | H+ + Malonyl-acyl-carrierprotein- + 12-methyl-tetra-decanoyl-ACP -> CO2 + ACP + 14-methyl-3-oxo-hexa-decanoyl-ACP | cytosol | 2.3.1.0 | TBE6-bin-05_CDS_3040 and TBE6-bin-05_CDS_3042 | -
rxn05380_c: 14-methyl-3-oxo-hexa-decanoyl-ACP:NADP+ oxidoreductase | NADPH + H+ + 14-methyl-3-oxo-hexa-decanoyl-ACP <-> NADP + 14-methyl-3-hydroxy-hexa-decanoyl-ACP | cytosol | 1.1.1.0 | TBE6-bin-05_CDS_2053 or TBE6-bin-05_CDS_3004 or TBE6-bin-05_CDS_1617 or TBE6-bin-05_CDS_2119 or TBE6-bin-05_CDS_2978 | -
rxn05293_c: 2C methyl D erythritol 2 4 cyclodiphosphate dehydratase | NADH + H+ + 2-C-methyl-D-erythritol2-4-cyclodiphosphate -> H2O + NAD + 1-Hydroxy-2-methyl-2-butenyl 4-diphosphate | cytosol | - | TBE6-bin-05_CDS_2524 | -
rxn02687_c: rxn02687 | NAD + (R)-Mandelate <-> NADH + H+ + Benzoylformate | cytosol | 1.1.1.379, 1.2.1.- | TBE6-bin-05_CDS_1696 | -
rxn08521_c: reduced riboflavin NAD oxidoreductase | NADH + 2 H+ + Riboflavin <-> NAD + Reduced riboflavin | cytosol | 1.5.1.30, 1.5.1.41 | TBE6-bin-05_CDS_1843 | -
rxn10060_c: NAD kinase (dTTP) | NAD + TTP <-> NADP + H+ + dTDP | cytosol | 2.7.1.23 | TBE6-bin-05_CDS_2759 | -
rxn10307_c: palmitoyl-lipoteichoic acid synthesis (n=24), linked, N-acetylglucosamine substituted | 24 UDP-N-acetylglucosamine + Palmitoyllipoteichoic acid (n=24), linked, unsubstituted <-> 24 UDP + Palmitoyllipoteichoic acid (n=24), linked, N-acetyl-D-glucosamine | cytosol | 2.7.8.- | TBE6-bin-05_CDS_1743 or TBE6-bin-05_CDS_2487 | -
rxn12638_c: methionyl_aminopeptidase | H2O + gly-pro-L -> Glycine + L-Proline | cytosol | - | TBE6-bin-05_CDS_2597 or (TBE6-bin-05_CDS_2897 or TBE6-bin-05_CDS_1875) or TBE6-bin-05_CDS_2568 | -
rxn05248_c: FACOAL150(anteiso) | ATP + CoA + fa4 -> PPi + AMP + fa4coa | cytosol | 6.2.1.3 | TBE6-bin-05_CDS_2935 | -
rxn08083_c: 1-tetradecanoyl-sn-glycerol 3-phosphate O-acyltransferase (n-C12:0) | H+ + Dodecanoyl-ACP + 1-dodecanoyl-sn-glycerol 3-phosphate -> ACP + 1,2-didodecanoyl-sn-glycerol 3-phosphate | cytosol | 2.3.1.51 | TBE6-bin-05_CDS_2904 or TBE6-bin-05_CDS_2931 or TBE6-bin-05_CDS_2985 | -
rxn08306_c: CDP-diacylglycerol synthetase (n-C12:0) | CTP + 1,2-didodecanoyl-sn-glycerol 3-phosphate <-> PPi + H+ + CDP-1,2-didodecanoylglycerol | cytosol | 2.7.7.41 | TBE6-bin-05_CDS_2528 | -
rxn08792_c: lactate_oxidation | L-Lactate + Ubiquinone-8 -> Pyruvate + Ubiquinol-8 | cytosol | 1.1.2.3 | TBE6-bin-05_CDS_2047 or TBE6-bin-05_CDS_2020 | -
rxn05938_c: pyruvate ferredoxin oxidoreductase | CO2 + Acetyl-CoA + H+ + Reducedferredoxin <-> CoA + Pyruvate + Oxidizedferredoxin | cytosol | 1.2.7.1 | TBE6-bin-05_CDS_3110 or TBE6-bin-05_CDS_3108 or TBE6-bin-05_CDS_3109 | -